Nucleotide interconversion in Lactobacillus reuteri CF48-3A
Subsystem of AGORA 1.03 Lactobacillus reuteri CF48-3A, a genome-scale metabolic model of Lactobacillus reuteri CF48-3A. It holds 64 reactions and 30 genes.

reaction | equation | compartment | EC | gene rule | PMID
ADK1: Adenylate Kinase | AMP + ATP ⇌ 2 ADP | cytosol | 2.7.4.3 | 525341.3.peg.1964 | -
ADK3: Adentylate Kinase (GTP) | AMP + GTP ⇌ ADP + GDP | cytosol | 2.7.4.10, 2.7.4.4 | 525341.3.peg.1964 | -
ADPRDP: ADPribose Diphosphatase | ADPribose + Water → AMP + 2 proton + alpha-D-Ribose 5-phosphate | cytosol | 3.6.1.13 | 525341.3.peg.1412 | -
BPNT: 3, 5-Bisphosphate Nucleotidase | Water + adenosine 3,5-bismonophosphate(4-) → AMP + hydrogenphosphate | cytosol | 3.1.3.7, 3.1.3.97 | - | -
CYTDK1: ATPcytidine 5-Phosphotransferase | ATP + Cytidine → ADP + CMP + proton | cytosol | 2.7.1.213, 2.7.1.48 | 525341.3.peg.736 | -
CYTDK2: cytidine kinase (GTP) | Cytidine + GTP → CMP + GDP + proton | cytosol | 2.7.1.213, 2.7.1.48 | 525341.3.peg.736 | -
CYTK1: Cytidylate Kinase (CMP) | ATP + CMP ⇌ ADP + CDP | cytosol | 2.7.4.14, 2.7.4.25 | 525341.3.peg.804 | -
ADK5: adenylate kinase (CTP) | AMP + CTP ⇌ ADP + CDP | cytosol | - | 525341.3.peg.1964 | -
NDPK3: Nucleoside-Diphosphate Kinase (ATP:CDP) | ATP + CDP ⇌ ADP + CTP | cytosol | 2.7.4.6 | 525341.3.peg.1094 | -
RNTR3: ribonucleoside-triphosphate reductase (CTP) | CTP + Reduced thioredoxin → dCTP + Water + Oxidized thioredoxin | cytosol | 1.17.4.2 | 525341.3.peg.738 | -
ADK8: adenylate kinase (dCTP) | AMP + dCTP ⇌ ADP + dCDP | cytosol | - | 525341.3.peg.1964 | -
CYTK2: Cytidylate Kinase (dCMP) | ATP + dCMP ⇌ ADP + dCDP | cytosol | 2.7.4.13, 2.7.4.14, 2.7.4.25 | 525341.3.peg.804 | -
NDPK7: Nucleoside-Diphosphate Kinase (ATP:dCDP) | ATP + dCDP ⇌ ADP + dCTP | cytosol | 2.7.4.6 | 525341.3.peg.1094 | -
RNDR3: Ribonucleoside-Diphosphate Reductase (CDP) | CDP + Reduced thioredoxin → dCDP + Water + Oxidized thioredoxin | cytosol | 1.17.4.1 | (525341.3.peg.1316 and 525341.3.peg.573 and 525341.3.peg.574) or (525341.3.peg.19 and 525341.3.peg.573 and 525341.3.peg.574) | -
DURIK1: Deoxyuridine Kinase (ATP:Deoxyuridine) | ATP + Deoxyuridine → ADP + dUMP + proton | cytosol | 2.7.1.145, 2.7.1.21 | 525341.3.peg.1898 | -
TMDS: Thymidylate Synthase | dUMP + 5,10-Methylenetetrahydrofolate → 7,8-Dihydrofolate + dTMP | cytosol | 2.1.1.45 | 525341.3.peg.811 | -
DTMPK: DTMP Kinase | ATP + dTMP → ADP + dTDP | cytosol | 2.7.4.12, 2.7.4.13, 2.7.4.9 | 525341.3.peg.566 | -
ADK10: adenylate kinase (dTTP) | AMP + dTTP ⇌ ADP + dTDP | cytosol | - | 525341.3.peg.1964 | -
NDPK4: Nucleoside-Diphosphate Kinase (ATP:dTDP) | ATP + dTDP ⇌ ADP + dTTP | cytosol | 2.7.4.6 | 525341.3.peg.1094 | -
URIDK3: ATP:dUMP Phosphotransferase | ATP + dUMP ⇌ ADP + dUDP | cytosol | - | 525341.3.peg.973 | -
ADK11: adenylate kinase (dUTP) | AMP + dUTP ⇌ ADP + dUDP | cytosol | - | 525341.3.peg.1964 | -
NDPK6: Nucleoside-Diphosphate Kinase (ATP:dUDP) | ATP + dUDP ⇌ ADP + dUTP | cytosol | 2.7.4.6 | 525341.3.peg.1094 | -
DURIPP: Deoxyuridine Phosphorylase | Deoxyuridine + hydrogenphosphate ⇌ 2-Deoxy-D-ribose 1-phosphate + uracil | cytosol | 2.4.2.1, 2.4.2.2, 2.4.2.3 | 525341.3.peg.313 and 525341.3.peg.314 | -
INSH: Inosine hydrolase | Water + Inosine → Hypoxanthine + D-ribose | cytosol | 3.2.2.1, 3.2.2.2, 3.2.2.8 | 525341.3.peg.124 or 525341.3.peg.1594 or 525341.3.peg.302 | -
NDPK1: Nucleoside-Diphosphate Kinase (ATP:GDP) | ATP + GDP ⇌ ADP + GTP | cytosol | 2.7.4.6 | 525341.3.peg.1094 | -
NDPK2: Nucleoside-Diphosphate Kinase (ATP:UDP) | ATP + UDP ⇌ ADP + UTP | cytosol | 2.7.4.6 | 525341.3.peg.1094 | -
CTPS1: CTP Synthase (NH3) | ATP + Ammonium + UTP → ADP + CTP + 2 proton + hydrogenphosphate | cytosol | 6.3.4.2 | 525341.3.peg.1067 | -
CYTDK4: UTPcytidine 5-phosphotransferase | Cytidine + UTP → CMP + proton + UDP | cytosol | - | 525341.3.peg.736 | -
RNTR4: ribonucleoside-triphosphate reductase (UTP) | Reduced thioredoxin + UTP → dUTP + Water + Oxidized thioredoxin | cytosol | 1.17.4.2 | 525341.3.peg.738 | -
UTPATPT: Uridine triphosphate:AMP phosphotransferase | AMP + UTP ⇌ ADP + UDP | cytosol | - | 525341.3.peg.1964 | -
NTD7: 5-Nucleotidase (AMP) | AMP + Water → Adenosine + hydrogenphosphate | cytosol | 3.1.3.5 | 525341.3.peg.1761 | -
PUNP1: Purine-Nucleoside Phosphorylase (Adenosine) | Adenosine + hydrogenphosphate ⇌ Adenine + alpha-D-Ribose 1-phosphate | cytosol | 2.4.2.1 | 525341.3.peg.314 | -
PUNP7: Purine-Nucleoside Phosphorylase (Xanthosine) | hydrogenphosphate + xanthosine ⇌ alpha-D-Ribose 1-phosphate + Xanthine | cytosol | 2.4.2.-, 2.4.2.1 | 525341.3.peg.314 | -
RNDR1: Ribonucleoside-Diphosphate Reductase (ADP) | ADP + Reduced thioredoxin → dADP + Water + Oxidized thioredoxin | cytosol | 1.17.4.1 | (525341.3.peg.1316 and 525341.3.peg.573 and 525341.3.peg.574) or (525341.3.peg.19 and 525341.3.peg.573 and 525341.3.peg.574) | -
ADK7: adenylate kinase (dATP) | AMP + dATP ⇌ ADP + dADP | cytosol | - | 525341.3.peg.1964 | -
GK2: guanylate kinase (GMPdATP) | dATP + GMP ⇌ dADP + GDP | cytosol | 2.7.4.8 | 525341.3.peg.1674 or 525341.3.peg.1791 | -
NDPK8: Nucleoside-Diphosphate Kinase (ATP:dADP) | ATP + dADP ⇌ ADP + dATP | cytosol | 2.7.4.6 | 525341.3.peg.1094 | -
r0345: ATP:AMP Phosphotransferase Ec:2.7.4.11 | ATP + dAMP(2-) ⇌ ADP + dADP | cytosol | - | 525341.3.peg.1964 | -
RNDR2: Ribonucleoside-Diphosphate Reductase (GDP) | GDP + Reduced thioredoxin → dGDP + Water + Oxidized thioredoxin | cytosol | 1.17.4.1 | (525341.3.peg.1316 and 525341.3.peg.573 and 525341.3.peg.574) or (525341.3.peg.19 and 525341.3.peg.573 and 525341.3.peg.574) | -
ADK9: adenylate kinase (dGTP) | AMP + dGTP ⇌ ADP + dGDP | cytosol | - | 525341.3.peg.1964 | -
DGK1: Deoxyguanylate Kinase (dGMP:ATP) | ATP + dGMP ⇌ ADP + dGDP | cytosol | 2.7.4.12, 2.7.4.13, 2.7.4.8 | 525341.3.peg.1674 or 525341.3.peg.1791 | -
NDPK5: Nucleoside-Diphosphate Kinase (ATP:dGDP) | ATP + dGDP ⇌ ADP + dGTP | cytosol | 2.7.4.6 | 525341.3.peg.1094 | -
NTPTP1: Nucleoside triphosphate tripolyhydrolase | dGTP + Water → Deoxyguanosine + triphosphate(5-) | cytosol | 3.1.5.1 | 525341.3.peg.1071 | -
r0456: ATP:Deoxyguanosine 5-Phosphotransferase | ATP + Deoxyguanosine → ADP + dGMP + proton | cytosol | - | 525341.3.peg.1848 or 525341.3.peg.767 | -
NTD8: 5-Nucleotidase (dGMP) | dGMP + Water → Deoxyguanosine + hydrogenphosphate | cytosol | 3.1.3.5, 3.1.3.89 | 525341.3.peg.1761 | -
ADK2: adenylate kinase (Inorganic triphosphate) | AMP + triphosphate(5-) ⇌ ADP + Diphosphate | cytosol | 2.7.4.3 | 525341.3.peg.1964 | -
RNDR4: Ribonucleoside-Diphosphate Reductase (UDP) | Reduced thioredoxin + UDP → dUDP + Water + Oxidized thioredoxin | cytosol | 1.17.4.1 | (525341.3.peg.1316 and 525341.3.peg.573 and 525341.3.peg.574) or (525341.3.peg.19 and 525341.3.peg.573 and 525341.3.peg.574) | -
RNTR1: ribonucleoside-triphosphate reductase (ATP) | ATP + Reduced thioredoxin → dATP + Water + Oxidized thioredoxin | cytosol | 1.17.4.2 | 525341.3.peg.738 | -
RNTR2: ribonucleoside-triphosphate reductase (GTP) | GTP + Reduced thioredoxin → dGTP + Water + Oxidized thioredoxin | cytosol | 1.17.4.2 | 525341.3.peg.738 | -
TMDK1: Thymidine Kinase (ATP:Thymidine) | ATP + Thymidine → ADP + dTMP + proton | cytosol | 2.7.1.145, 2.7.1.21 | 525341.3.peg.1898 | -
UMPK: UMP Kinase | ATP + UMP ⇌ ADP + UDP | cytosol | 2.7.4.14, 2.7.4.22, 2.7.4.4 | 525341.3.peg.973 | -
ADSS: Adenylosuccinate Synthase | L-aspartate(1-) + GTP + IMP → N6-(1,2-Dicarboxyethyl)-AMP + GDP + 2 proton + hydrogenphosphate | cytosol | 6.3.4.4 | 525341.3.peg.275 | -
CYTDK3: ITPcytidine 5-phosphotransferase | Cytidine + ITP(3-) → CMP + proton + IDP(3-) | cytosol | - | 525341.3.peg.804 | -
NDPK9: Nucleoside-Diphosphate Kinase (ATP:IDP) | ATP + IDP(3-) ⇌ ADP + ITP(3-) | cytosol | 2.7.4.6 | 525341.3.peg.1094 | -
DADNK: Deoxyadenosine Kinase | ATP + 2-deoxyadenosine → ADP + dAMP(2-) + proton | cytosol | 2.7.1.145, 2.7.1.74, 2.7.1.76 | 525341.3.peg.1848 or 525341.3.peg.767 | -
NTD6: 5-Nucleotidase (dAMP) | dAMP(2-) + Water → 2-deoxyadenosine + hydrogenphosphate | cytosol | 3.1.3.5, 3.1.3.89 | 525341.3.peg.1761 | -
GK1: Guanylate Kinase (GMP:ATP) | ATP + GMP ⇌ ADP + GDP | cytosol | 2.7.4.8 | 525341.3.peg.1674 or 525341.3.peg.1791 | -
GMPR: GMP Reductase | GMP + 2 proton + Nicotinamide adenine dinucleotide phosphate - reduced → IMP + Nicotinamide adenine dinucleotide phosphate + Ammonium | cytosol | 1.7.1.7 | 525341.3.peg.274 | -
IMPD: IMP Dehydrogenase | Water + IMP + Nicotinamide adenine dinucleotide → proton + Nicotinamide adenine dinucleotide - reduced + Xanthosine 5-phosphate | cytosol | 1.1.1.205 | 525341.3.peg.316 | -
GMPS2: GMP Synthase | ATP + L-glutamine + Water + Xanthosine 5-phosphate → AMP + L-glutamate(1-) + GMP + 2 proton + Diphosphate | cytosol | 6.3.5.2 | 525341.3.peg.1810 | -
NTD9: 5-Nucleotidase (GMP) | GMP + Water → Guanosine + hydrogenphosphate | cytosol | 3.1.3.5 | 525341.3.peg.1761 | -
GNNUC: Guanosine ribohydrolase | Guanosine + Water → Guanine + D-ribose | cytosol | 3.2.2.1, 3.2.2.8 | 525341.3.peg.124 or 525341.3.peg.1594 or 525341.3.peg.302 | -
NTD10: 5-Nucleotidase (XMP) | Water + Xanthosine 5-phosphate → hydrogenphosphate + xanthosine | cytosol | 3.1.3.5 | 525341.3.peg.1761 | -
XTSNH: Xanthosine hydrolase | Water + xanthosine → D-ribose + Xanthine | cytosol | 3.2.2.1 | 525341.3.peg.124 or 525341.3.peg.1594 or 525341.3.peg.302 | -

Genes: 525341.3.peg.1964, 525341.3.peg.1412, 525341.3.peg.275, 525341.3.peg.1067, 525341.3.peg.736, 525341.3.peg.804, 525341.3.peg.1848, 525341.3.peg.767, 525341.3.peg.1674, 525341.3.peg.1791, 525341.3.peg.566, 525341.3.peg.1898, 525341.3.peg.313, 525341.3.peg.314, 525341.3.peg.274, 525341.3.peg.1810, 525341.3.peg.124, 525341.3.peg.1594, 525341.3.peg.302, 525341.3.peg.316, 525341.3.peg.1094, 525341.3.peg.1761, 525341.3.peg.1071, 525341.3.peg.1316, 525341.3.peg.573, 525341.3.peg.574, 525341.3.peg.19, 525341.3.peg.738, 525341.3.peg.811, 525341.3.peg.973